Pentose and glucuronate interconversions in Pseudomonas aeruginosa
Subsystem of Pseudomonas_aeruginosa_T52373_SEED_model (liaochen1988/Source_code_for_Pseudomonas_Metabolomics_Paper), a genome-scale metabolic model of Pseudomonas aeruginosa. It holds 7 reactions and 13 genes.
The model file names no subsystems; reactions are grouped by the subsystem or pathway that their identifiers have in BiGG, VMH, KEGG or MetaCyc, so a group may be only a fragment of its pathway.

reaction | equation | compartment | EC | gene rule | PMID
rxn01292_c0: L Arabinose aldose ketose isomerase | L-Arabinose <-> L-Ribulose | cytosol_0 | 5.3.1.4 | fig|287.6632.peg.5801 or fig|287.6632.peg.2590 or fig|287.6632.peg.1456 or fig|287.6632.peg.2862 or fig|287.6632.peg.2861 | -
rxn01044_c0: D xylose aldose ketose isomerase | Xylose <-> D-Lyxulose | cytosol_0 | 5.3.1.5 | fig|287.6632.peg.5048 | -
rxn01199_c0: ATP:D-xylulose 5-phosphotransferase | ATP + D-Lyxulose <-> ADP + H+ + D-Xylulose5-phosphate | cytosol_0 | 2.7.1.17 | fig|287.6632.peg.2744 | -
rxn00213_c0: UTP:alpha-D-glucose-1-phosphate uridylyltransferase | UTP + Glucose-1-phosphate <-> PPi + UDP-glucose | cytosol_0 | 2.7.7.9 | fig|287.6632.peg.3116 | -
rxn00211_c0: UDP glucose NAD 6 oxidoreductase | H2O + 2 NAD + UDP-glucose <-> 2 NADH + 3 H+ + UDPglucuronate | cytosol_0 | 1.1.1.22 | fig|287.6632.peg.3117 or fig|287.6632.peg.1448 | -
rxn02321_c0: L-ribulose-5-phosphate 3-epimerase | L-ribulose-5-phosphate <-> L-Xylulose 5-phosphate | cytosol_0 | 5.-.-.-, 5.1.3.1, 5.1.3.22 | fig|287.6632.peg.1819 or fig|287.6632.peg.5767 | -
rxn01308_c0: L xylulose 1 phosphate glycolaldehyde lyase glycerone phosphate forming | L-Xylulose 1-phosphate <-> Glycerone-phosphate + Glycolaldehyde | cytosol_0 | 4.1.2.19 | fig|287.6632.peg.1389 | -

Genes: fig|287.6632.peg.3117, fig|287.6632.peg.1448, fig|287.6632.peg.2744, fig|287.6632.peg.5801, fig|287.6632.peg.2590, fig|287.6632.peg.1456, fig|287.6632.peg.2862, fig|287.6632.peg.2861, fig|287.6632.peg.5048, fig|287.6632.peg.3116, fig|287.6632.peg.1819, fig|287.6632.peg.5767, fig|287.6632.peg.1389